One subsystem of Model Exported from COBRA Toolbox (hongzhonglu/yeast_GEM_multi_omics_analysis), a genome-scale metabolic model of Saccharomyces cerevisiae S288C: 5 reactions and 2 genes.

1. UTP-glucose-1-phosphate uridylyltransferase
   D-glucose 1-phosphate + H+ + UTP <=> diphosphate + UDP-D-glucose  (cytoplasm)
   Genes: YHL012W or UGP1 [YKL035W]
   Note: MetaNetX ID curated (PR #220)

2. ATP:D-tagatose 6-phosphotransferase
   ATP + D-tagatose => ADP + H+ + D-tagatofuranose 6-phosphate  (cytoplasm)

3. D-tagatose 6-phosphate 4-epimerase
   D-tagatofuranose 6-phosphate <=> D-fructose 6-phosphate  (cytoplasm)
   Note: added after the Biolog update (PR #149); D-tagatose_C Source

4. a-galactosidase (stachyose)
   H2O + stachyose => D-galactose + raffinose  (cytoplasm)
   Note: metabolites observed in metabolomics data (PR #156)

5. stachyose synthase
   sucrose + stachyose => 2 raffinose  (cytoplasm)
   Note: metabolites observed in metabolomics data (PR #156)

Genes: YHL012W, UGP1

Subsystem: Galactose metabolism